One subsystem of KBase model GCF_000830005.1, a genome-scale metabolic model of Streptomyces vietnamensis: 13 reactions and 23 genes.
The model file names no subsystems; reactions are grouped by the subsystem or pathway that their identifiers have in BiGG, VMH, KEGG or MetaCyc, so a group may be only a fragment of its pathway.

1. nitrite transport in via proton symport, reversible
   H+ [extracellular space] + Nitrite [extracellular space] <-> H+ [cytosol] + Nitrite [cytosol]
   Genes: SVTN_RS14520

2. Cadmium-translocating P-type ATPase, EC 3.6.3.3, 3.6.3.46, 3.A.3.-.-
   H2O [cytosol] + ATP [cytosol] + Cd2+ [cytosol] -> ADP [cytosol] + Phosphate [cytosol] + H+ [cytosol] + Cd2+ [extracellular space]
   Genes: SVTN_RS00115 and SVTN_RS34205 and SVTN_RS13570 and SVTN_RS03935 and SVTN_RS21390

3. FMNH2-dependent monooxygenase (sulfoacetate)
   O2 + FMNH2 + Sulfoacetate -> H2O + Glyoxalate + FMN + H+ + Sulfite  (cytosol)
   Genes: SVTN_RS05395 and SVTN_RS16150 and SVTN_RS03215 and SVTN_RS31325

4. phosphate-transporting ATPase, EC 3.6.3.27, 3.A.1.7.-, 7.3.2.1
   H2O [cytosol] + ATP [cytosol] + Phosphate [extracellular space] <-> ADP [cytosol] + 2 Phosphate [cytosol] + H+ [cytosol]
   Genes: SVTN_RS17570 and SVTN_RS20375 and SVTN_RS20380 and SVTN_RS20370 and SVTN_RS20385

5. zinc transport via ABC system, EC 3.A.1.15.-, 7.2.2.s
   H2O [cytosol] + ATP [cytosol] + Zn2+ [extracellular space] -> ADP [cytosol] + Phosphate [cytosol] + Zn2+ [cytosol] + H+ [cytosol]
   Genes: SVTN_RS12410 and SVTN_RS12415 and SVTN_RS34250 and SVTN_RS12420

6. K(+)-importing ATPase, EC 3.6.3.10, 3.6.3.12, 7.2.2.d
   H2O [cytosol] + ATP [cytosol] + K+ [extracellular space] -> ADP [cytosol] + Phosphate [cytosol] + H+ [cytosol] + K+ [cytosol]
   Genes: SVTN_RS13440 or SVTN_RS13445 or SVTN_RS13435

7. FMN-dependent monooxygenase (taurine), EC 1.14.14.5
   O2 + Taurine + FMNH2 -> H2O + FMN + H+ + Sulfite + Aminoacetaldehyde  (cytosol)
   Genes: SVTN_RS05395 and SVTN_RS16150 and SVTN_RS03215 and SVTN_RS31325

8. sulfate-transporting ATPase, EC 3.6.3.25
   H2O [cytosol] + ATP [cytosol] + Sulfate [extracellular space] -> ADP [cytosol] + Phosphate [cytosol] + Sulfate [cytosol] + H+ [cytosol]
   Genes: SVTN_RS01745

9. ATP phosphohydrolase (ferric-ion-transporting), EC 3.6.3.30, 7.2.2.e
   H2O [cytosol] + ATP [cytosol] + fe3 [extracellular space] -> ADP [cytosol] + Phosphate [cytosol] + H+ [cytosol] + fe3 [cytosol]

10. Mercury (Hg+2) ABC transporter
   H2O [cytosol] + ATP [cytosol] + Hg2+ [cytosol] -> ADP [cytosol] + Phosphate [cytosol] + H+ [cytosol] + Hg2+ [extracellular space]
   Genes: SVTN_RS00115 and SVTN_RS13570 and SVTN_RS34205 and SVTN_RS03935 and SVTN_RS21390

11. FMNH2-dependent monooxygenase (ethanesulfonate)
   O2 + FMNH2 + ethanesulfonate -> H2O + FMN + H+ + Acetaldehyde + Sulfite  (cytosol)
   Genes: SVTN_RS31325 and SVTN_RS16150 and SVTN_RS03215 and SVTN_RS05395

12. thiosulfate transport via ABC system, EC 3.6.3.25, 7.3.2.d
   H2O [cytosol] + ATP [cytosol] + H2S2O3 [extracellular space] -> ADP [cytosol] + Phosphate [cytosol] + H+ [cytosol] + H2S2O3 [cytosol]
   Genes: SVTN_RS01745

13. FMNH2-dependent monooxygenase, EC 1.14.14.5
   O2 + FMNH2 + Isethionate -> H2O + FMN + H+ + Sulfite + Glycolaldehyde  (cytosol)
   Genes: SVTN_RS31325 and SVTN_RS16150 and SVTN_RS03215 and SVTN_RS05395

Genes: SVTN_RS14520, SVTN_RS00115, SVTN_RS34205, SVTN_RS13570, SVTN_RS03935, SVTN_RS21390, SVTN_RS05395, SVTN_RS16150, SVTN_RS03215, SVTN_RS31325, SVTN_RS17570, SVTN_RS20375, SVTN_RS20380, SVTN_RS20370, SVTN_RS20385, SVTN_RS12410, SVTN_RS12415, SVTN_RS34250, SVTN_RS12420, SVTN_RS13440, SVTN_RS13445, SVTN_RS13435, SVTN_RS01745

Subsystem: Inorganic Ion Transport and Metabolism